One subsystem of Carnobacterium_maltaromaticum_A35_bc79_testmultiplegenomes (TheMEMOLab/SalmonMicrobialGenomeAtlas_SMGA), a genome-scale metabolic model of Carnobacterium maltaromaticum: 3 reactions and 5 genes.
The model file names no subsystems; reactions are grouped by the subsystem or pathway that their identifiers have in BiGG, VMH, KEGG or MetaCyc, so a group may be only a fragment of its pathway.

1. glutamate racemase, EC 5.1.1.3
   L-Glutamate <=> D-Glutamate  (cytosol)
   Genes: Carnobacterium_maltaromaticum_A35_bc79__testmultiplegenomes.RAST.CDS.2595

2. UDP N acetylmuramoyl L alanine D glutamate ligaseADP forming, EC 6.3.2.9
   ATP + D-Glutamate + UDP-N-acetylmuramoyl-L-alanine => ADP + Phosphate + H+ + UDP-N-acetylmuramoyl-L-alanyl-D-glutamate  (cytosol)
   Genes: Carnobacterium_maltaromaticum_A35_bc79__testmultiplegenomes.RAST.CDS.1423 or Carnobacterium_maltaromaticum_A35_bc79__testmultiplegenomes.RAST.CDS.1422

3. UDP N acetylmuramate L alanine ligase ADP forming, EC 6.3.2.8
   ATP + L-Alanine + UDP-N-acetylmuramate => ADP + Phosphate + H+ + UDP-N-acetylmuramoyl-L-alanine  (cytosol)
   Genes: Carnobacterium_maltaromaticum_A35_bc79__testmultiplegenomes.RAST.CDS.1361 or Carnobacterium_maltaromaticum_A35_bc79__testmultiplegenomes.RAST.CDS.1362

Genes: Carnobacterium_maltaromaticum_A35_bc79__testmultiplegenomes.RAST.CDS.2595, Carnobacterium_maltaromaticum_A35_bc79__testmultiplegenomes.RAST.CDS.1423, Carnobacterium_maltaromaticum_A35_bc79__testmultiplegenomes.RAST.CDS.1422, Carnobacterium_maltaromaticum_A35_bc79__testmultiplegenomes.RAST.CDS.1361, Carnobacterium_maltaromaticum_A35_bc79__testmultiplegenomes.RAST.CDS.1362

Subsystem: D-Glutamine and D-glutamate metabolism